Calvin-Benson-Bassham cycle in Enterobacter hormaechei
Subsystem of Enterobacter-Hormaechei (paromita98/RECONSTRUCTION-OF-GENOME-SCALE-METABOLIC-MODEL), a genome-scale metabolic model of Enterobacter hormaechei. It holds 25 reactions and 10 genes.

- H2O + D-fructose-1,6-bisphosphate -> Phosphate + D-fructose-6-phosphate in the cytosol. D-Fructose-1,6-bisphosphate 1-phosphohydrolase (EC 3.1.3.11), encoded by NZ_CP035385_1_4723506_4724513 or NZ_CP035385_1_486902_485907.
- D-fructose-6-phosphate + Glyceraldehyde3-phosphate <-> D-Xylulose5-phosphate + D-Erythrose4-phosphate in the cytosol. D-Fructose 6-phosphate:D-glyceraldehyde-3-phosphate glycolaldehyde transferase (EC 2.2.1.1), encoded by NZ_CP035385_1_3388966_3390948 or NZ_CP035385_1_3865969_3863987.
- D-Ribulose5-phosphate <-> D-Xylulose5-phosphate in the cytosol. D-Ribulose-5-phosphate 3-epimerase (EC 5.1.3.1), encoded by NZ_CP035385_1_4407878_4407213.
- Glyceraldehyde3-phosphate + Sedoheptulose7-phosphate <-> ribose-5-phosphate + D-Xylulose5-phosphate in the cytosol. Sedoheptulose-7-phosphate:D-glyceraldehyde-3-phosphate glycolaldehyde transferase (EC 2.2.1.1), encoded by NZ_CP035385_1_3388966_3390948 or NZ_CP035385_1_3865969_3863987.
- ribose-5-phosphate <-> D-Ribulose5-phosphate in the cytosol. D-ribose-5-phosphate aldose-ketose-isomerase (EC 5.3.1.6), encoded by NZ_CP035385_1_3856523_3855876.
- ATP + D-Ribulose5-phosphate -> H+ + D-Ribulose 1,5-bisphosphate + ADP in the cytosol. ATP:D-ribulose-5-phosphate 1-phosphotransferase (EC 2.7.1.19), encoded by NZ_CP035385_1_4391289_4392155.
- H2O + CO2 + D-Ribulose 1,5-bisphosphate -> 2 H+ + 2 3-Phosphoglycerate in the cytosol. 3-phospho-D-glycerate carboxy-lyase (dimerizing; D-ribulose-1,5-bisphosphate-forming) (EC 4.1.1.39), no gene assigned.
- 3-Phosphoglycerate + ATP <-> ADP + 1,3-Bisphospho-D-glycerate in the cytosol. ATP:3-phospho-D-glycerate 1-phosphotransferase (EC 2.7.2.3), encoded by NZ_CP035385_1_3862559_3861402.
- O2 + D-Ribulose 1,5-bisphosphate -> 2 H+ + 3-Phosphoglycerate + 2-Phosphoglycolate in the cytosol. D-Ribulose 1,5-bisphosphate oxygenase (EC 4.1.1.39), no gene assigned.
- alpha-D-Ribose 5-phosphate <-> D-Ribulose5-phosphate in the cytosol. D-ribose-5-phosphate aldose-ketose-isomerase (EC 5.3.1.6), encoded by NZ_CP035385_1_3856523_3855876.
- ribose-5-phosphate + Aminofructose 6-phosphate <-> Sedoheptulose7-phosphate + Iminoerythrose 4-phosphate in the cytosol. sedoheptulose-7-phosphate:D-glyceraldehyde-3-phosphate glycolaldehydetransferase (EC 2.2.1.1), encoded by NZ_CP035385_1_3388966_3390948 or NZ_CP035385_1_3865969_3863987.
- TPP + Sedoheptulose7-phosphate <-> ribose-5-phosphate + 2-(1,2-Dihydroxyethyl)-TPP in the cytosol. D-Sedoheptulose-7-phosphate:thiamin diphosphate glycolaldehydetransferase (EC 2.2.1.1), encoded by NZ_CP035385_1_3388966_3390948 or NZ_CP035385_1_3865969_3863987.
- TPP + D-Xylulose5-phosphate <-> Glyceraldehyde3-phosphate + 2-(1,2-Dihydroxyethyl)-TPP in the cytosol. D-xylulose-5-phosphate:thiamin diphosphate glycolaldehydetransferase (EC 2.2.1.1), encoded by NZ_CP035385_1_3388966_3390948 or NZ_CP035385_1_3865969_3863987.
- Glyceraldehyde3-phosphate <-> Glycerone-phosphate in the cytosol. D-glyceraldehyde-3-phosphate aldose-ketose-isomerase (EC 5.3.1.1), encoded by NZ_CP035385_1_4726600_4727310.
- D-fructose-1,6-bisphosphate <-> Glycerone-phosphate + Glyceraldehyde3-phosphate in the cytosol. D-fructose-1,6-bisphosphate D-glyceraldehyde-3-phosphate-lyase (glycerone-phosphate-forming) (EC 4.1.2.13, 4.1.2.7), encoded by NZ_CP035385_1_3135763_3134714.
- Sedoheptulose 1,7-bisphosphate <-> Glycerone-phosphate + D-Erythrose4-phosphate in the cytosol. Sedoheptulose 1,7-bisphosphate D-glyceraldehyde-3-phosphate-lyase (EC 4.1.2.13, 4.1.2.7), encoded by NZ_CP035385_1_3135763_3134714.
- D-fructose-1-phosphate <-> Glycerone-phosphate + D-Glyceraldehyde in the cytosol. D-Fructose 1-phosphate D-glyceraldehyde-3-phosphate-lyase (EC 4.1.2.13, 4.1.2.7), encoded by NZ_CP035385_1_3135763_3134714.
- 1,6-di-O-phosphonato-beta-D-fructofuranose <-> Glycerone-phosphate + Glyceraldehyde3-phosphate in the cytosol. beta-D-fructose-1,6-bisphosphate D-glyceraldehyde-3-phosphate-lyase (glycerone-phosphate-forming) (EC 4.1.2.13, 4.1.2.7), encoded by NZ_CP035385_1_3135763_3134714.
- Glyceraldehyde3-phosphate + Sedoheptulose7-phosphate <-> D-Xylulose5-phosphate + alpha-D-Ribose 5-phosphate in the cytosol. Sedoheptulose-7-phosphate:D-glyceraldehyde-3-phosphate glycolaldehyde transferase (EC 2.2.1.1), encoded by NZ_CP035385_1_3388966_3390948 or NZ_CP035385_1_3865969_3863987.
- Glyceraldehyde3-phosphate + 6-O-phosphonato-beta-D-fructofuranose <-> D-Xylulose5-phosphate + D-Erythrose4-phosphate in the cytosol. beta-D-Fructose 6-phosphate:D-glyceraldehyde-3-phosphate glycolaldehyde transferase (EC 2.2.1.1), encoded by NZ_CP035385_1_3388966_3390948 or NZ_CP035385_1_3865969_3863987.
- Aminofructose 6-phosphate + alpha-D-Ribose 5-phosphate <-> Sedoheptulose7-phosphate + Iminoerythrose 4-phosphate in the cytosol. sedoheptulose-7-phosphate:D-glyceraldehyde-3-phosphate glycolaldehydetransferase (EC 2.2.1.1), encoded by NZ_CP035385_1_3388966_3390948 or NZ_CP035385_1_3865969_3863987.
- TPP + Sedoheptulose7-phosphate <-> 2-(1,2-Dihydroxyethyl)-TPP + alpha-D-Ribose 5-phosphate in the cytosol. D-Sedoheptulose-7-phosphate:thiamin diphosphate glycolaldehydetransferase (EC 2.2.1.1), encoded by NZ_CP035385_1_3388966_3390948 or NZ_CP035385_1_3865969_3863987.
- H2O + Sedoheptulose 1,7-bisphosphate -> Phosphate + Sedoheptulose7-phosphate in the cytosol. Sedoheptulose 1,7-bisphosphate 1-phosphohydrolase (EC 3.1.3.37), encoded by NZ_CP035385_1_4723506_4724513.
- H2O + 1,6-di-O-phosphonato-beta-D-fructofuranose -> Phosphate + 6-O-phosphonato-beta-D-fructofuranose in the cytosol. beta-D-Fructose 1,6-bisphosphate 1-phosphohydrolase (EC 3.1.3.11), encoded by NZ_CP035385_1_4723506_4724513 or NZ_CP035385_1_486902_485907.
- H2O + 1,6-di-O-phosphonato-beta-D-fructofuranose -> Phosphate + D-fructose-6-phosphate in the cytosol. Fructose-bisphosphatase (EC 3.1.3.11), encoded by NZ_CP035385_1_4723506_4724513 or NZ_CP035385_1_486902_485907.